Organism: Mus musculus
Category: Metabolic
Propagated by homology from PW022032

Reactions among these elements:
1. Dihydroxyacetone phosphate + NADH => Glycerol 3-phosphate + NAD; catalysed by Glycerol-3-phosphate dehydrogenase [NAD(+)], cytoplasmic (Gpd1)
2. Myristoleoyl-CoA + Glycerol 3-phosphate => Coenzyme A + LysoPA(14:1(9Z)/0:0); catalysed by Glycerol-3-phosphate acyltransferase (Gpam)
3. LysoPA(14:1(9Z)/0:0) + Clupanodonoyl-CoA => Coenzyme A + PA(14:1(9Z)/22:5(7Z,10Z,13Z,16Z,19Z)); catalysed by 1-Acyl-sn-glycerol-3-phosphate acyltransferase (Agpat2)
4. PA(14:1(9Z)/22:5(7Z,10Z,13Z,16Z,19Z)) + Water => DG(14:1(9Z)/22:5(7Z,10Z,13Z,16Z,19Z)/0:0) + Phosphate; catalysed by Phosphatidate phosphatase (Lpin1)
5. DG(14:1(9Z)/22:5(7Z,10Z,13Z,16Z,19Z)/0:0) + Eicosapentaenoyl-CoA => TG(14:1(9Z)/22:5(7Z,10Z,13Z,16Z,19Z)/20:5(5Z,8Z,11Z,14Z,17Z)) + Coenzyme A; catalysed by Diacylglycerol O-acyltransferase

Proteins:
Glycerol-3-phosphate dehydrogenase [NAD(+)], cytoplasmic (Gpd1, P13707); Glycerol-3-phosphate dehydrogenase [NAD(+)], cytoplasmic (Gpd1, Q5DTS5); Glycerol-3-phosphate acyltransferase; 1-acyl-sn-glycerol-3-phosphate acyltransferase

Genes in the diagram:
Gpam, Agpat1, Lpin1, Dgat1

Metabolites:
Clupanodonoyl-CoA; Coenzyme A; DG(14:1(9Z)/22:5(7Z,10Z,13Z,16Z,19Z)/0:0); Dihydroxyacetone phosphate; Eicosapentaenoyl-CoA; Glycerol 3-phosphate; Hydrogen Ion; LysoPA(14:1(9Z)/0:0); Myristoleoyl-CoA; NAD; NADH; PA(14:1(9Z)/22:5(7Z,10Z,13Z,16Z,19Z)); Phosphate; TG(14:1(9Z)/22:5(7Z,10Z,13Z,16Z,19Z)/20:5(5Z,8Z,11Z,14Z,17Z)); Water

Description:
A triglyceride (TG, triacylglycerol, TAG, or triacylglyceride) is an ester derived from glycerol and three fatty acids. Triglycerides are the main constituents of body fat in humans and other animals, as well as vegetable fat. They are also present in the blood to enable the bidirectional transference of adipose fat and blood glucose from the liver, and are a major component of human skin oils. (Wikipedia) De novo biosynthesis of triglycerides is also known as the phosphatidic acid pathway, and it is mainly associated with the liver and adipose tissue. All membrane-localized enzymes are coloured dark green in the image. First, dihydroxyacetone phosphate (or glycerone phosphate) from glycolysis is used by the cytosolic enzyme glycerol-3-phosphate dehydrogenase [NAD(+)] to synthesize sn-glycerol 3-phosphate. Second, the mitochondrial outer membrane enzyme glycerol-3-phosphate acyltransferase esterifies an acyl-group to the sn-1 position of sn-glycerol 3-phosphate to form 1-acyl-sn-glycerol 3-phosphate (lysophosphatidic acid or LPA). The next three steps are localized to the endoplasmic reticulum membrane. The enzyme 1-acyl-sn-glycerol-3-phosphate acyltransferase converts LPA into phosphatidic acid (1,2-diacyl-sn-glycerol 3-phosphate) by esterifying an acyl-group to the sn-2 position of the glycerol backbone. Next, magnesium-dependent phosphatidate phosphatase catalyzes the conversion of phosphatidic acid into diacylglycerol. Last, the enzyme diacylglycerol O-acyltransferase synthesizes triacylglycerol from diacylglycerol and a fatty acyl-CoA.

Pathway: De Novo Triacylglycerol Biosynthesis TG(14:1(9Z)/22:5(7Z,10Z,13Z,16Z,19Z)/20:5(5Z,8Z,11Z,14Z,17Z)) (PW136897)